AGORA2 Escherichia coli DEC11B: Benzoate degradation
Organism: Escherichia coli DEC11B
3 reactions and 2 genes.

reaction | equation | compartment | EC | gene rule | PMID
3OXCOAT: 3-oxoadipyl-CoA thiolase | CoA + 3-Oxoadipyl-CoA => Acetyl-CoA + Succinyl-CoA | cytosol | 2.3.1.174 | - | -
BZDIOLDH: 1,2-dihydrodihydroxybenzoate dehydrogenase | cis-1,2-dihydroxycyclohexa-3,5-diene-1-carboxylate + NAD+ => Catechol + CO2 + H+ + NADH | cytosol | 1.3.1.25 | WP_000347633.1 | -
BZLFCL: benzoylformate carboxy-lyase | Benzoylformate + H+ <=> Benzaldehyde + CO2 | cytosol | - | BD59_RS14480 | -

Genes: WP_000347633.1, BD59_RS14480